Cofactor and Prosthetic Group Biosynthesis, Queuosine biosynthesis in Pseudomonas putida KT2440
Subsystem of m9-EX_glc_e7.44-imipenem_60minContext_Model (extrevaro/e-merlin), a genome-scale metabolic model of Pseudomonas putida KT2440. It holds 3 reactions and 1 gene.
The model file names no subsystems; reactions are grouped by the subsystem or pathway that their identifiers have in BiGG, VMH, KEGG or MetaCyc, so a group may be only a fragment of its pathway.

1. TRNA guanosine34 transglycosylase  trnahis
   7-aminomethyl-7-deazaguanine + TRNA(His) → Guanine + L Histidyl tRNA His preQ1 modified  (cytosol)
   Genes: PP_0833

2. TRNA guanosine34 transglycosylase  trnatyr
   7-aminomethyl-7-deazaguanine + TRNA(Tyr) → Guanine + TRNA Tyr preQ1 modified  (cytosol)
   Genes: PP_0833

3. TRNA guanosine34 transglycosylase  trnaasp
   7-aminomethyl-7-deazaguanine + TRNA(Asp) → Guanine + TRNA Asp preQ1 modified  (cytosol)
   Genes: PP_0833